GCA_000018045.1 (dienerlab/2026_strain_course): mycolyl-arabinogalactan-peptidoglycan complex biosynthesis
Organism: an organism or community that the file does not name
4 reactions and 2 genes.

1. UDPglucose 4-epimerase, EC 5.1.3.2
   UDP-glucose <=> UDP-galactose  (cytosol)
   Genes: CP000822_1_1968

2. UDP-D-galactopyranose furanomutase, EC 5.4.99.9
   UDP-galactose <=> UDP-D-galacto-1,4-furanose  (cytosol)
   Genes: CP000822_1_627

3. UDP-N-acetyl-D-glucosamine 4-epimerase, EC 5.1.3.2
   UDP-N-acetylglucosamine <=> UDP-N-acetyl-D-galactosamine  (cytosol)
   Genes: CP000822_1_1968

4. dTDPglucose 4-epimerase, EC 5.1.3.2
   dTDPglucose <=> dTDP-galactose  (cytosol)
   Genes: CP000822_1_1968

Genes: CP000822_1_1968, CP000822_1_627